Lactobacillus reuteri strain KLR3005 (Tjmoutinho/Lactobacillus): Exchange and demand reactions
Organism: Limosilactobacillus reuteri
81 reactions.

Boundary reactions, extracellular, both ways: H+; L-methionine R-oxide; Pb; Glycine; Salicin; Cd2+; GLUM; D-Fructose; H2O; L-Glutamate; Na+; Cu2+; Glycerol-3-phosphate; L-Arabinose; D-Mannitol; GLCN; NH3; L-Arginine; Ornithine; Fe2+; Maltose; Glycerol; Phosphate; L-Methionine; Zn2+; D-Glucose; Sucrose; Dulcose; D-Serine; L-Serine; Xylose; D-Methionine; N-Acetyl-D-glucosamine; Ursin; XAN; Riboflavin; Sorbitol; D-Alanine; Galactose; Mg; L-Malate; D-Mannose; L-Lysine; fe3; Mn2+; Co2+; L-Methionine S-oxide; Cl-; 2-Oxoglutarate; Hg2+; TRHL; HYXN; BIOT; O2; Uracil; L-Glutamine; K+; Thiamin; CELB; CO2; Menaquinone 7; ocdca; Guanosine; L-Isoleucine; L-Histidine; L-Valine; Spermidine; Heme; Folate; L-Phenylalanine; L-Tryptophan; CoA; Ca2+; Sulfate; L-Tyrosine; NADP; L-Leucine; 4-Hydroxybenzoate; S-Ribosylhomocysteine; Oxidized glutathione.
Boundary reactions, cytosol, both ways: Biomass.